One subsystem of Bifidobacterium_12 (cgj-tang/MAMBO_MCMC_run), a genome-scale metabolic model of an organism or community that the file does not name: 11 reactions and 17 genes.
The model file names no subsystems; reactions are grouped by the subsystem or pathway that their identifiers have in BiGG, VMH, KEGG or MetaCyc, so a group may be only a fragment of its pathway.

1. N-(L-Argininosuccinate) arginie-lyase, EC 4.3.2.1
   L-Argininosuccinate ⇌ L-Arginine + Fumarate  (cytosol_0)
   Genes: kb|g.1371.peg.567

2. L-Aspartate ammonia-lyase, EC 3.5.1.38, 4.3.1.1
   NH3 + Fumarate → L-Aspartate  (cytosol_0)
   Genes: unknown gene

3. L-Aspartate:2-oxoglutarate aminotransferase, EC 2.6.1.1
   2-Oxoglutarate + L-Aspartate ⇌ L-Glutamate + Oxaloacetate  (cytosol_0)
   Genes: (kb|g.1371.peg.858) or (kb|g.1371.peg.1709) or (kb|g.1371.peg.1664) or (kb|g.1371.peg.1179) or (kb|g.1371.peg.1416) or (kb|g.1371.peg.1208)

4. L-Glutamate:ammonia ligase (ADP-forming), EC 6.3.1.2
   ATP + NH3 + L-Glutamate → ADP + Phosphate + L-Glutamine + H+  (cytosol_0)
   Genes: (kb|g.1371.peg.801) or (kb|g.1371.peg.834)

5. L-Glutamine:D-fructose-6-phosphate aminotransferase (hexose, EC 2.6.1.16
   L-Glutamine + D-fructose-6-phosphate ⇌ L-Glutamate + D-Glucosamine phosphate  (cytosol_0)
   Genes: kb|g.1371.peg.1484

6. L-Glutamate 1-carboxy-lyase, EC 4.1.1.15
   L-Glutamate + H+ → CO2 + GABA  (cytosol_0)
   Genes: kb|g.1371.peg.786

7. L-Glutamate:NADP+ oxidoreductase (transaminating), EC 1.4.1.13
   NADP + 2 L-Glutamate ⇌ NADPH + 2-Oxoglutarate + L-Glutamine + H+  (cytosol_0)
   Genes: (kb|g.1371.peg.657) and (kb|g.1371.peg.976)

8. L-Glutamate:NADP+ oxidoreductase (deaminating), EC 1.4.1.3, 1.4.1.4
   H2O + NADP + L-Glutamate ⇌ NADPH + NH3 + 2-Oxoglutarate + H+  (cytosol_0)
   Genes: kb|g.1371.peg.1151

9. L-aspartate:L-glutamine amido-ligase (AMP-forming), EC 6.3.5.4
   H2O + ATP + L-Aspartate + L-Glutamine → PPi + AMP + L-Glutamate + L-Asparagine  (cytosol_0)
   Genes: kb|g.1371.peg.823

10. L-Asparagine amidohydrolase, EC 3.5.1.1, 3.5.1.38
   H2O + L-Asparagine → NH3 + L-Aspartate  (cytosol_0)
   Genes: kb|g.1371.peg.1648

11. L-Citrulline:L-aspartate ligase (AMP-forming), EC 6.3.4.5
   ATP + L-Aspartate + Citrulline ⇌ PPi + AMP + L-Argininosuccinate  (cytosol_0)
   Genes: kb|g.1371.peg.112

Subsystem: Alanine, aspartate and glutamate metabolism